2-Oxocarboxylic acid metabolism - Erythrobacter sp. 3-20A1M
KEGG pathway eryz01210
Organism: Erythrobacter sp. 3-20A1M (Prokaryotes > Bacteria > Alphaproteobacteria > Erythrobacter)
Genes are placed on KEGG's reference pathway by orthology. The organism may not use every step.
Only part of this genome's gene assignments is listed here.
Class: Pathway map

2-Oxocarboxylic acids, also called 2-oxo acids and alpha-keto acids, are the most elementary set of metabolites that includes pyruvate (2-oxopropanoate), 2-oxobutanoate, oxaloacetate (2-oxosuccinate) and 2-oxoglutarate. This diagram illustrates the architecture of chain extension and modification reaction modules for 2-oxocarboxylic acids. The chain extension module RM001 is a tricarboxylic pathway where acetyl-CoA derived carbon is used to extend the chain length by one. The chain modification modules RM002 (including RM032) and RM033, together with a reductive amination step (RC00006 or RC00036), generate basic and branched-chain amino acids, respectively. The modification module RM030 is used in the biosynthesis of glucosinolates, a class of plant secondary metabolites, for conversion to oxime followed by addition of thio-glucose moiety. Furthermore, the chain extension from 2-oxoadipate to 2-oxosuberate is followed by coenzyme B biosynthesis in methonogenic archaea.

Valine/isoleucine biosynthesis, pyruvate => valine / 2-oxobutanoate => isoleucine (module M00019, complete in this genome)
1) Pyruvate => (S)-2-Acetolactate. (S)-2-Acetolactate + CO2 <=> 2 Pyruvate (R00226, EC 2.2.1.6). Catalysed by acetolactate synthase I/II/III large subunit: ilvB (F7D01_00280), F7D01_07860, F7D01_12205; acetolactate synthase I/III small subunit: ilvN (F7D01_00285).
2) (S)-2-Acetolactate <=> 3-Hydroxy-3-methyl-2-oxobutanoic acid (R05071, EC 1.1.1.86). Catalysed by ketol-acid reductoisomerase: ilvC (F7D01_00290).
3) 3-Hydroxy-3-methyl-2-oxobutanoic acid => (R)-2,3-Dihydroxy-3-methylbutanoate. (R)-2,3-Dihydroxy-3-methylbutanoate + NADP+ <=> 3-Hydroxy-3-methyl-2-oxobutanoic acid + NADPH + H+ (R04440, EC 1.1.1.86). Catalysed by ketol-acid reductoisomerase: ilvC.
Alternative to steps 2-3: (S)-2-Acetolactate => (R)-2,3-Dihydroxy-3-methylbutanoate. (R)-2,3-Dihydroxy-3-methylbutanoate + NADP+ <=> (S)-2-Acetolactate + NADPH + H+ (R04439, EC 1.1.1.86). Catalysed by ketol-acid reductoisomerase: ilvC.
4) (R)-2,3-Dihydroxy-3-methylbutanoate => 3-Methyl-2-oxobutanoic acid. (R)-2,3-Dihydroxy-3-methylbutanoate <=> 3-Methyl-2-oxobutanoic acid + H2O (R04441, EC 4.2.1.9). Catalysed by dihydroxy-acid dehydratase: ilvD (F7D01_00445).
5) 3-Methyl-2-oxobutanoic acid <=> L-Valine. L-Valine + 2-Oxoglutarate <=> 3-Methyl-2-oxobutanoic acid + L-Glutamate (R01214, EC 2.6.1.42). Catalysed by branched-chain amino acid aminotransferase: F7D01_01620.
6) New starting compound: 2-Oxobutanoate => (S)-2-Aceto-2-hydroxybutanoate. Pyruvate + 2-Oxobutanoate <=> (S)-2-Aceto-2-hydroxybutanoate + CO2 (R08648, EC 2.2.1.6). Catalysed by acetolactate synthase I/II/III large subunit: ilvB, F7D01_07860, F7D01_12205; acetolactate synthase I/III small subunit: ilvN.
7) (S)-2-Aceto-2-hydroxybutanoate <=> (R)-3-Hydroxy-3-methyl-2-oxopentanoate (R05069, EC 1.1.1.86). Catalysed by ketol-acid reductoisomerase: ilvC.
8) (R)-3-Hydroxy-3-methyl-2-oxopentanoate => (R)-2,3-Dihydroxy-3-methylpentanoate. (R)-2,3-Dihydroxy-3-methylpentanoate + NADP+ <=> (R)-3-Hydroxy-3-methyl-2-oxopentanoate + NADPH + H+ (R05068, EC 1.1.1.86). Catalysed by ketol-acid reductoisomerase: ilvC.
9) (R)-2,3-Dihydroxy-3-methylpentanoate => (S)-3-Methyl-2-oxopentanoic acid. (R)-2,3-Dihydroxy-3-methylpentanoate <=> (S)-3-Methyl-2-oxopentanoic acid + H2O (R05070, EC 4.2.1.9). Catalysed by dihydroxy-acid dehydratase: ilvD.
10) (S)-3-Methyl-2-oxopentanoic acid <=> L-Isoleucine. L-Isoleucine + 2-Oxoglutarate <=> (S)-3-Methyl-2-oxopentanoic acid + L-Glutamate (R02199, EC 2.6.1.42). Catalysed by branched-chain amino acid aminotransferase: F7D01_01620.

Ornithine biosynthesis, glutamate => ornithine (module M00028, complete in this genome)
1) L-Glutamate => N-Acetyl-L-glutamate. Acetyl-CoA + L-Glutamate <=> CoA + N-Acetyl-L-glutamate (R00259, EC 2.3.1.1). Catalysed by glutamate N-acetyltransferase / amino-acid N-acetyltransferase: argJ (F7D01_13470).
2) N-Acetyl-L-glutamate => N-Acetyl-L-glutamate 5-phosphate. ATP + N-Acetyl-L-glutamate <=> ADP + N-Acetyl-L-glutamate 5-phosphate (R02649, EC 2.7.2.8). Catalysed by acetylglutamate kinase: argB (F7D01_08640).
3) N-Acetyl-L-glutamate 5-phosphate => N-Acetyl-L-glutamate 5-semialdehyde. N-Acetyl-L-glutamate 5-semialdehyde + Orthophosphate + NADP+ <=> N-Acetyl-L-glutamate 5-phosphate + NADPH + H+ (R03443, EC 1.2.1.38). Catalysed by N-acetyl-gamma-glutamyl-phosphate reductase: argC (F7D01_03070).
4) N-Acetyl-L-glutamate 5-semialdehyde => N-Acetylornithine. N-Acetylornithine + 2-Oxoglutarate <=> N-Acetyl-L-glutamate 5-semialdehyde + L-Glutamate (R02283, EC 2.6.1.11). Catalysed by acetylornithine/N-succinyldiaminopimelate aminotransferase: F7D01_07225.
5) N-Acetylornithine => L-Ornithine. N-Acetylornithine + L-Glutamate <=> L-Ornithine + N-Acetyl-L-glutamate (R02282, EC 2.3.1.35). Catalysed by glutamate N-acetyltransferase / amino-acid N-acetyltransferase: argJ.

Leucine biosynthesis, 2-oxoisovalerate => 2-oxoisocaproate (module M00432, complete in this genome)
1) 3-Methyl-2-oxobutanoic acid + Acetyl-CoA => alpha-Isopropylmalate. alpha-Isopropylmalate + CoA <=> Acetyl-CoA + 3-Methyl-2-oxobutanoic acid + H2O (R01213, EC 2.3.3.13). Catalysed by 2-isopropylmalate synthase: leuA (F7D01_00310).
2) alpha-Isopropylmalate => (2R,3S)-3-Isopropylmalate. alpha-Isopropylmalate <=> 2-Isopropylmaleate + H2O (R03968, EC 4.2.1.33). Catalysed by 3-isopropylmalate/(R)-2-methylmalate dehydratase large subunit: leuC (F7D01_04400); 3-isopropylmalate/(R)-2-methylmalate dehydratase small subunit: leuD (F7D01_04410). Then: (2R,3S)-3-Isopropylmalate <=> 2-Isopropylmaleate + H2O (R04001, EC 4.2.1.33). Catalysed by 3-isopropylmalate/(R)-2-methylmalate dehydratase large subunit: leuC; 3-isopropylmalate/(R)-2-methylmalate dehydratase small subunit: leuD.
3) (2R,3S)-3-Isopropylmalate => 4-Methyl-2-oxopentanoate. (2R,3S)-3-Isopropylmalate + NAD+ <=> (2S)-2-Isopropyl-3-oxosuccinate + NADH + H+ (R04426, EC 1.1.1.85). Catalysed by 3-isopropylmalate dehydrogenase: leuB (F7D01_01575). Then: 4-Methyl-2-oxopentanoate + CO2 <=> (2S)-2-Isopropyl-3-oxosuccinate (R01652). Non-enzymatic.

Citrate cycle, first carbon oxidation, oxaloacetate => 2-oxoglutarate (module M00010, partly present)
1) Oxaloacetate + Acetyl-CoA => Citrate. Citrate + CoA <=> Acetyl-CoA + H2O + Oxaloacetate (R00351, EC 2.3.3.1). Catalysed by citrate synthase: F7D01_14330.
2) Citrate => Isocitrate. Reaction R01325 then R01900 or R01324.
3) Isocitrate => 2-Oxoglutarate. Isocitrate + NADP+ <=> Oxalosuccinate + NADPH + H+ (R01899, EC 1.1.1.42). Catalysed by isocitrate dehydrogenase: F7D01_01080. Then: Oxalosuccinate <=> 2-Oxoglutarate + CO2 (R00268, EC 1.1.1.42). Catalysed by isocitrate dehydrogenase: F7D01_01080. Alternatively: Isocitrate + NADP+ <=> 2-Oxoglutarate + CO2 + NADPH + H+ (R00267, EC 1.1.1.42). Catalysed by isocitrate dehydrogenase: F7D01_01080.

Isoleucine biosynthesis, pyruvate => 2-oxobutanoate (module M00535, partly present)
1) Pyruvate => (R)-2-Methylmalate. Reaction R07399.
2) (R)-2-Methylmalate => 2-Methylmaleate. (R)-2-Methylmalate <=> 2-Methylmaleate + H2O (R03896, EC 4.2.1.35). Catalysed by 3-isopropylmalate/(R)-2-methylmalate dehydratase large subunit: leuC; 3-isopropylmalate/(R)-2-methylmalate dehydratase small subunit: leuD.
3) 2-Methylmaleate => D-erythro-3-Methylmalate. 2-Methylmaleate + H2O <=> D-erythro-3-Methylmalate (R03898, EC 4.2.1.35). Catalysed by 3-isopropylmalate/(R)-2-methylmalate dehydratase large subunit: leuC; 3-isopropylmalate/(R)-2-methylmalate dehydratase small subunit: leuD.
4) D-erythro-3-Methylmalate => 2-Oxobutanoate. 2-Oxobutanoate + CO2 + NADH + H+ <=> D-erythro-3-Methylmalate + NAD+ (R00994, EC 1.1.1.85). Catalysed by 3-isopropylmalate dehydrogenase: leuB.

Further reactions
L-Aspartate => 4-Phospho-L-aspartate. ATP + L-Aspartate <=> ADP + 4-Phospho-L-aspartate (R00480, EC 2.7.2.4). Catalysed by aspartate kinase: F7D01_09175.
4-Phospho-L-aspartate => L-Aspartate 4-semialdehyde. L-Aspartate 4-semialdehyde + Orthophosphate + NADP+ <=> 4-Phospho-L-aspartate + NADPH + H+ (R02291, EC 1.2.1.11). Catalysed by aspartate-semialdehyde dehydrogenase: F7D01_00835.
2-Oxoglutarate => Succinyl-CoA. 2 Reduced ferredoxin + Succinyl-CoA + CO2 + 2 H+ <=> 2 Oxidized ferredoxin + 2-Oxoglutarate + CoA (R01197, EC 1.2.7.11, 1.2.7.3). Catalysed by 2-oxoglutarate/2-oxoacid ferredoxin oxidoreductase subunit alpha: F7D01_00565; 2-oxoglutarate/2-oxoacid ferredoxin oxidoreductase subunit beta: F7D01_00560.
2-Oxoglutarate => Succinyl-CoA. 2-Oxoglutarate + CoA + NAD+ <=> Succinyl-CoA + CO2 + NADH + H+ (R08549, EC 1.2.1.105). Catalysed by 2-oxoglutarate dehydrogenase E1 component: F7D01_01300; dihydrolipoyl dehydrogenase: lpdA (F7D01_01310), lpdA (F7D01_14680); 2-oxoglutarate dehydrogenase E2 component (dihydrolipoamide succinyltransferase): odhB (F7D01_01305).
2-Oxoadipate => Glutaryl-CoA. 2-Oxoadipate + CoA + NAD+ <=> Glutaryl-CoA + CO2 + NADH + H+ (R01933, EC 1.2.1.-). Catalysed by dihydrolipoyl dehydrogenase: lpdA; 2-oxoglutarate dehydrogenase E2 component (dihydrolipoamide succinyltransferase): odhB.
Pyruvate => Acetyl-CoA. Pyruvate + CoA + NAD+ <=> Acetyl-CoA + CO2 + NADH + H+ (R00209, EC 1.2.1.104). Catalysed by pyruvate dehydrogenase E1 component subunit alpha: pdhA (F7D01_14515); pyruvate dehydrogenase E1 component subunit beta: F7D01_14520; dihydrolipoyl dehydrogenase: lpdA; pyruvate dehydrogenase E2 component (dihydrolipoyllysine-residue acetyltransferase): F7D01_14695.
Pyruvate => Acetyl-CoA. 2 Reduced ferredoxin + Acetyl-CoA + CO2 + 2 H+ <=> 2 Oxidized ferredoxin + Pyruvate + CoA (R01196, EC 1.2.7.11). Catalysed by 2-oxoglutarate/2-oxoacid ferredoxin oxidoreductase subunit alpha: F7D01_00565; 2-oxoglutarate/2-oxoacid ferredoxin oxidoreductase subunit beta: F7D01_00560.
3-Methyl-2-oxobutanoic acid => 2-Methylpropanoyl-CoA. 3-Methyl-2-oxobutanoic acid + CoA + NAD+ <=> 2-Methylpropanoyl-CoA + CO2 + NADH + H+ (R01210, EC 1.2.1.25). Catalysed by 2-oxoisovalerate dehydrogenase E1 component subunit alpha: F7D01_13890; 2-oxoisovalerate dehydrogenase E1 component subunit beta: F7D01_13895; dihydrolipoyl dehydrogenase: lpdA; 2-oxoisovalerate dehydrogenase E2 component (dihydrolipoyl transacylase): F7D01_13900.
2-Oxobutanoate <=> (S)-2-Aminobutanoate. (S)-2-Aminobutanoate + 2-Oxoglutarate <=> 2-Oxobutanoate + L-Glutamate (R10991, EC 2.6.1.42). Catalysed by branched-chain amino acid aminotransferase: F7D01_01620.
(S)-3-Methyl-2-oxopentanoic acid => (S)-2-Methylbutanoyl-CoA. (S)-3-Methyl-2-oxopentanoic acid + CoA + NAD+ <=> (S)-2-Methylbutanoyl-CoA + CO2 + NADH + H+ (R03171, EC 1.2.1.25). Catalysed by 2-oxoisovalerate dehydrogenase E1 component subunit alpha: F7D01_13890; 2-oxoisovalerate dehydrogenase E1 component subunit beta: F7D01_13895; dihydrolipoyl dehydrogenase: lpdA; 2-oxoisovalerate dehydrogenase E2 component (dihydrolipoyl transacylase): F7D01_13900.
alpha-Isopropylmalate => (2R,3S)-3-Isopropylmalate. (2R,3S)-3-Isopropylmalate <=> alpha-Isopropylmalate (R10170, EC 4.2.1.33). Catalysed by 3-isopropylmalate/(R)-2-methylmalate dehydratase large subunit: leuC; 3-isopropylmalate/(R)-2-methylmalate dehydratase small subunit: leuD.
(2R,3S)-3-Isopropylmalate => 4-Methyl-2-oxopentanoate. (2R,3S)-3-Isopropylmalate + NAD+ <=> 4-Methyl-2-oxopentanoate + CO2 + NADH + H+ (R10052, EC 1.1.1.85). Catalysed by 3-isopropylmalate dehydrogenase: leuB.
4-Methyl-2-oxopentanoate <=> L-Leucine. L-Leucine + 2-Oxoglutarate <=> 4-Methyl-2-oxopentanoate + L-Glutamate (R01090, EC 2.6.1.42). Catalysed by branched-chain amino acid aminotransferase: F7D01_01620.
4-Methyl-2-oxopentanoate => 3-Methylbutanoyl-CoA. 4-Methyl-2-oxopentanoate + CoA + NAD+ <=> 3-Methylbutanoyl-CoA + CO2 + NADH + H+ (R01651, EC 1.2.1.25). Catalysed by 2-oxoisovalerate dehydrogenase E1 component subunit alpha: F7D01_13890; 2-oxoisovalerate dehydrogenase E1 component subunit beta: F7D01_13895; dihydrolipoyl dehydrogenase: lpdA; 2-oxoisovalerate dehydrogenase E2 component (dihydrolipoyl transacylase): F7D01_13900.
2-(2'-Methylthio)ethylmalic acid <=> 3-(2'-Methylthio)ethylmalic acid (R08620, EC 4.2.1.170). Catalysed by 3-isopropylmalate/(R)-2-methylmalate dehydratase large subunit: leuC.
Links 2-Oxo-5-methylthiopentanoic acid and Homomethionine. 2-Oxo-5-methylthiopentanoic acid + L-Amino acid <=> Homomethionine + 2-Oxo acid (R08622, EC 2.6.1.-). Catalysed by branched-chain amino acid aminotransferase: F7D01_01620.
2-(3'-Methylthio)propylmalic acid <=> 3-(3'-Methylthio)propylmalic acid (R08624, EC 4.2.1.170). Catalysed by 3-isopropylmalate/(R)-2-methylmalate dehydratase large subunit: leuC.
Links 2-Oxo-6-methylthiohexanoic acid and Dihomomethionine. 2-Oxo-6-methylthiohexanoic acid + L-Amino acid <=> Dihomomethionine + 2-Oxo acid (R08626, EC 2.6.1.-). Catalysed by branched-chain amino acid aminotransferase: F7D01_01620.
2-(4'-Methylthio)butylmalic acid <=> 3-(4'-Methylthio)butylmalic acid (R08628, EC 4.2.1.170). Catalysed by 3-isopropylmalate/(R)-2-methylmalate dehydratase large subunit: leuC.
2-(5'-Methylthio)pentylmalic acid <=> 3-(5'-Methylthio)pentylmalic acid (R08634, EC 4.2.1.170). Catalysed by 3-isopropylmalate/(R)-2-methylmalate dehydratase large subunit: leuC.
2-(6'-Methylthio)hexylmalic acid <=> 3-(6'-Methylthio)hexylmalic acid (R08641, EC 4.2.1.170). Catalysed by 3-isopropylmalate/(R)-2-methylmalate dehydratase large subunit: leuC.
2-(7'-Methylthio)heptylmalic acid <=> 3-(7'-Methylthio)heptylmalic acid (R08645, EC 4.2.1.170). Catalysed by 3-isopropylmalate/(R)-2-methylmalate dehydratase large subunit: leuC.

Modules complete in this genome
Valine/isoleucine biosynthesis, pyruvate => valine / 2-oxobutanoate => isoleucine (M00019)
Ornithine biosynthesis, glutamate => ornithine (M00028)
Leucine biosynthesis, 2-oxoisovalerate => 2-oxoisocaproate (M00432)
Pyruvate oxidation, pyruvate => acetyl-CoA (M00307)
